A KEGG organism pathway
Organism: Neorhizobium sp. NCHU2750 (Prokaryotes > Bacteria > Alphaproteobacteria > Neorhizobium)
Genes are placed on KEGG's reference pathway by orthology. The organism may not use every step.

[Reactions]
* Ammonia => L-Glutamine. ATP + L-Glutamate + Ammonia <=> ADP + Orthophosphate + L-Glutamine (R00253, EC 6.3.1.2). Catalysed by glutamine synthetase: glnA (NCHU2750_08840), glnA (NCHU2750_17570), glnA (NCHU2750_25390), glnA (NCHU2750_03100), glnA (NCHU2750_03380), glnA (NCHU2750_11960).
* L-Glutamate <=> Ammonia. L-Glutamate + NAD+ + H2O <=> 2-Oxoglutarate + Ammonia + NADH + H+ (R00243, EC 1.4.1.2). Catalysed by glutamate dehydrogenase: gdh (NCHU2750_37000).
* L-Glutamate <=> Ammonia. L-Glutamate + NADP+ + H2O <=> 2-Oxoglutarate + Ammonia + NADPH + H+ (R00248, EC 1.4.1.13). Catalysed by glutamate synthase (NADPH) large chain: gltB (NCHU2750_50270), gltB (NCHU2750_27790); glutamate synthase (NADPH) small chain: gltD (NCHU2750_27770).
* L-Glutamine => L-Glutamate. 2 L-Glutamate + NADP+ <=> L-Glutamine + 2-Oxoglutarate + NADPH + H+ (R00114, EC 1.4.1.13). Catalysed by glutamate synthase (NADPH) large chain: gltB; glutamate synthase (NADPH) small chain: gltD.
* CO2 => HCO3-. HCO3- + H+ <=> CO2 + H2O (R10092, EC 4.2.1.1). Catalysed by carbonic anhydrase: cah (NCHU2750_36980).
* 2-Nitropropane => Nitrite. Ethylnitronate + Oxygen + Reduced FMN <=> Acetaldehyde + Nitrite + FMN + H2O (R00025, EC 1.13.12.16). Catalysed by nitronate monooxygenase: NCHU2750_00910.

Name of this pathway: Nitrogen metabolism - Neorhizobium sp. NCHU2750
KEGG pathway nen00910
Class: Metabolism > Energy metabolism
